1778.15 (emmamglass/ProbioticsAndWomensHealth): Valine, leucine and isoleucine degradation
Organism: Mycobacterium gordonae
21 reactions and 143 genes.
The model file names no subsystems; reactions are grouped by the subsystem or pathway that their identifiers have in BiGG, VMH, KEGG or MetaCyc, so a group may be only a fragment of its pathway.
Identifiers like mshg:MSG_00141 are KEGG genes, often of other species, which seem to stand in for this genome's matching genes.

- Isovaleryl-CoA + FAD ⇌ Dimethylacryloyl-CoA + FADH2 in the cytosol. Isovaleryl-Coa Dehydrogenase (EC 1.3.8.4, 1.3.99.10, 1.3.99.3), encoded by mshg:MSG_00141 or mkn:MKAN_15015 or mmi:MMAR_3982 or fre:Franean1_4497 or dit:C3V38_08715 or mit:OCO_02680 or mkn:MKAN_08880 or myo:OEM_p100200 or gom:D7316_02529 or mmi:MMAR_4741 or rca:Rcas_1889 or err:DVR09_05375 or rme:Rmet_4574 or fal:FRAAL2621 or mxe:MYXE_09170 or mchi:AN480_25795 or mcb:Mycch_5593 or eke:EK0264_09235 or cuh:BJN34_31060 or god:GKZ92_20495 or rpt:Rpal_1429 or mtuc:J113_21320 or msa:Mycsm_01554 or kphy:AOZ06_23115 or rpa:RPA4798 or mdr:MDOR_39540 or mdr:MDOR_39700 or hru:Halru_1330 or mmi:MMAR_0156 or rpa:RPA1708 or mfj:MFLOJ_36550 or rpa:RPA1710 or rpt:Rpal_1908 or mkn:MKAN_16700 or rpc:RPC_2197 or mmm:W7S_13900 or psey:GU243_03785 or fal:FRAAL4769 or hyn:F9K07_22795 or rha:RHA1_ro10306 or psee:FRP1_20730 or rpb:RPB_1238 or mmi:MMAR_1509 or rpa:RPA1709 or rpa:RPA1236 or mpa:MAP_3539c.
- H2O + Dimethylacryloyl-CoA ⇌ 3-Hydroxyisovaleryl-CoA in the cytosol. Enoyl-Coa Hydratase, 3-Hydroxyisovaleryl-Coa Forming (EC 4.2.1.17), encoded by mxe:MYXE_40140 or mao:MAP4_1428 or mxe:MYXE_24720 or amq:AMETH_1832 or mul:MUL_0713 or mnv:MNVI_45510 or mnv:MNVI_05630 or mmv:MYCMA_0431 or mkn:MKAN_19490 or mcht:MCHIJ_42380 or mfj:MFLOJ_41210 or mcx:BN42_20180 or mmal:CKJ54_02815 or mul:MUL_0236 or mcb:Mycch_5592 or amah:DLM_1807 or mthn:4412656_03735 or mmi:MMAR_4536 or mid:MIP_05294 or mpa:MAP_1486c or mfj:MFLOJ_30940 or mrh:MycrhN_0130 or mkn:MKAN_13990 or mmc:Mmcs_3540 or mrh:MycrhN_6069 or mcz:BN45_51058 or mli:MULP_04610 or spkc:KC8_16445 or mkn:MKAN_08175 or mrh:MycrhN_0133 or mfj:MFLOJ_42900 or mav:MAV_3307 or mmi:MMAR_4676 or dex:HWD60_13890 or mcz:BN45_60020 or myo:OEM_12080 or mav:MAV_2954 or mmi:MMAR_2863 or sdf:ACG33_12435 or mfj:MFLOJ_40860 or mcq:BN44_80035 or msm:MSMEG_5639 or mmal:CKJ54_03765 or sdv:BN159_8180 or mye:AB431_25565 or mmi:MMAR_0465.
- ATP + H2CO3 + Dimethylacryloyl-CoA → 3-Methylglutaconyl-CoA + ADP + Phosphate + H+ in the cytosol. Beta-Methylcrotonyl-Coa Carboxylase (EC 6.4.1.4), encoded by mmi:MMAR_3849 or pbf:CFX0092_A2467.
- Methacrylyl-CoA + H2O ⇌ (S)-3-Hydroxyisobutyryl-CoA in the cytosol. (S)-3-Hydroxyisobutyryl-CoA hydro-lyase (EC 4.2.1.17), encoded by mxe:MYXE_40140 or mao:MAP4_1428 or mxe:MYXE_24720 or amq:AMETH_1832 or mul:MUL_0713 or mnv:MNVI_45510 or mnv:MNVI_05630 or mmv:MYCMA_0431 or mkn:MKAN_19490 or mcht:MCHIJ_42380 or mfj:MFLOJ_41210 or mcx:BN42_20180 or mmal:CKJ54_02815 or mul:MUL_0236 or mcb:Mycch_5592 or amah:DLM_1807 or mthn:4412656_03735 or mmi:MMAR_4536 or mid:MIP_05294 or mpa:MAP_1486c or mfj:MFLOJ_30940 or mrh:MycrhN_0130 or mkn:MKAN_13990 or mmc:Mmcs_3540 or mrh:MycrhN_6069 or mcz:BN45_51058 or mli:MULP_04610 or spkc:KC8_16445 or mkn:MKAN_08175 or mrh:MycrhN_0133 or mfj:MFLOJ_42900 or mav:MAV_3307 or mmi:MMAR_4676 or dex:HWD60_13890 or mcz:BN45_60020 or myo:OEM_12080 or mav:MAV_2954 or mmi:MMAR_2863 or sdf:ACG33_12435 or mfj:MFLOJ_40860 or mcq:BN44_80035 or msm:MSMEG_5639 or mmal:CKJ54_03765 or sdv:BN159_8180 or mye:AB431_25565 or mmi:MMAR_0465.
- 2-methyl-3-hydroxy-butyryl-CoA ⇌ Tiglyl-CoA + H2O in the cytosol. Unsaturated Acyl-Coa Hydratase (EC 4.2.1.17), encoded by mxe:MYXE_40140 or mao:MAP4_1428 or mxe:MYXE_24720 or amq:AMETH_1832 or mul:MUL_0713 or mnv:MNVI_45510 or mnv:MNVI_05630 or mmv:MYCMA_0431 or mkn:MKAN_19490 or mcht:MCHIJ_42380 or mfj:MFLOJ_41210 or mcx:BN42_20180 or mmal:CKJ54_02815 or mul:MUL_0236 or mcb:Mycch_5592 or amah:DLM_1807 or mthn:4412656_03735 or mmi:MMAR_4536 or mid:MIP_05294 or mpa:MAP_1486c or mfj:MFLOJ_30940 or mrh:MycrhN_0130 or mkn:MKAN_13990 or mmc:Mmcs_3540 or mrh:MycrhN_6069 or mcz:BN45_51058 or mli:MULP_04610 or spkc:KC8_16445 or mkn:MKAN_08175 or mrh:MycrhN_0133 or mfj:MFLOJ_42900 or mav:MAV_3307 or mmi:MMAR_4676 or dex:HWD60_13890 or mcz:BN45_60020 or myo:OEM_12080 or mav:MAV_2954 or mmi:MMAR_2863 or sdf:ACG33_12435 or mfj:MFLOJ_40860 or mcq:BN44_80035 or msm:MSMEG_5639 or mmal:CKJ54_03765 or sdv:BN159_8180 or mye:AB431_25565 or mmi:MMAR_0465.
- L-methylmalonyl-CoA ⇌ D-methylmalonyl-CoA in the cytosol. Methylmalonyl-Coa Epimerase (EC 5.1.99.1), encoded by frp:AX769_17625 or kse:Ksed_09410 or mkn:MKAN_06270.
- L-methylmalonyl-CoA ⇌ Succinyl-CoA in the cytosol. (R)-Methylmalonyl-Coa Coa-Carbonylmutase (EC 5.4.99.2), encoded by mit:OCO_07080 or myo:OEM_30480 or mit:OCO_31280 or mit:OCO_07090.
- (2R)-3-hydroxy-2-methylpropanoate + NAD ⇌ (2S)-2-methyl-3-oxopropanoate + NADH + H+ in the cytosol. 3-Hydroxy-2-methylpropanoate:NAD+ oxidoreductase (EC 1.1.1.31, 1.1.1.35), encoded by mgi:Mflv_1911 or rhj:HZY79_16025 or mpa:MAP_4213c or mpa:MAP_0604 or mmi:MMAR_4676 or blut:EW640_11700.
- NAD + CoA + (2S)-2-methyl-3-oxopropanoate ⇌ NADH + CO2 + Propionyl-CoA in the cytosol. Methylmalonate-Semialdehyde Dehydrogenase (Acylating) (EC 1.2.1.27), encoded by mmi:MMAR_1079.
- 2-Methylacetoacetyl-CoA + CoA ⇌ Acetyl-CoA + Propionyl-CoA in the cytosol. Acetyl-Coa C-Acyltransferase (EC 2.3.1.16, 2.3.1.9), encoded by mit:OCO_20840 or mcb:Mycch_5590 or mkn:MKAN_09965 or mce:MCAN_28181 or tsv:DSM104635_03035 or mmal:CKJ54_19175 or mfj:MFLOJ_47960.
- ATP + Propionyl-CoA + H2CO3 → D-methylmalonyl-CoA + ADP + Phosphate + H+ in the cytosol. Propionyl-Coa Carboxylase (EC 6.4.1.3), encoded by mmae:MMARE11_37340 or mkn:MKAN_08890 or rbm:TEF_07015 or mfj:MFLOJ_00440 or mkn:MKAN_21020 or mmal:CKJ54_19645 or cdh:CDB402_2049.
- NAD + 2-methyl-3-hydroxy-butyryl-CoA ⇌ NADH + H+ + 2-Methylacetoacetyl-CoA in the cytosol. (2S,3S)-3-hydroxy-2-methylbutanoyl-CoA:NAD+ oxidoreductase (EC 1.1.1.178, 1.1.1.35), encoded by adi:B5T_03344 or mmi:MMAR_4676 or gpb:HDN1F_11030 or sale:EPH95_16455 or sure:SporoP32a_04750.
- 2-Oxoglutarate + L-Valine ⇌ L-Glutamate + 3-Methyl-2-oxobutanoate in the cytosol. Valine Transaminase (EC 2.6.1.42, 2.6.1.6), encoded by mmae:MMARE11_31570.
- L-Isoleucine + 2-Oxoglutarate ⇌ L-Glutamate + 3MOP in the cytosol. Isoleucine Transaminase (EC 2.6.1.42), encoded by mmae:MMARE11_31570.
- L-Leucine + 2-Oxoglutarate ⇌ L-Glutamate + 4MOP in the cytosol. BRANCHED-CHAINAMINOTRANSFERLEU-RXN (EC 2.6.1.42, 2.6.1.6, 2.6.1.67), encoded by mmae:MMARE11_31570.
- L-3-Amino-isobutyrate + 2-Oxoglutarate ⇌ L-Glutamate + 3-Oxo-2-methylpropanoate in the cytosol. L-3-Amino-isobutanoate:2-oxoglutarate aminotransferase (EC 2.6.1.22), encoded by mfj:MFLOJ_12900.
- 3-Oxo-2-methylpropanoate + H2O + NAD ⇌ Methylmalonate + NADH + 2 H+ in the cytosol. (S)-Methylmalonate semialdehyde:NAD+ oxidoreductase (EC 1.2.1.3), encoded by mkn:MKAN_09825 or mir:OCQ_12480 or mav:MAV_0713 or mrh:MycrhN_0082 or mll:B1R94_13695 or mmi:MMAR_0472 or msg:MSMEI_0320 or mia:OCU_11780 or rop:ROP_pROB01-04030 or mhad:B586_01640 or mkn:MKAN_22845 or mkn:MKAN_05790.
- 4MOP + TPP + H+ ⇌ 3-Methyl-1-hydroxybutyl-TPP + CO2 in the cytosol. 3-methyl-2-oxobutanoate dehydrogenase, 4-Methyl-2-oxopentanoate transforming (EC 1.2.4.4), encoded by app:CAP2UW1_1243 or mrh:MycrhN_0137 or sta:STHERM_c19760 or mthn:4412656_03742.
- 3MOP + TPP + H+ ⇌ 2-Methyl-1-hydroxybutyl-TPP + CO2 in the cytosol. 3-methyl-2-oxobutanoate dehydrogenase, 3-Methyl-2-oxopentanoate transforming (EC 1.2.4.4), encoded by app:CAP2UW1_1243 or mrh:MycrhN_0137 or sta:STHERM_c19760 or mthn:4412656_03742.
- TPP + H+ + 3-Methyl-2-oxobutanoate ⇌ CO2 + 2-Methyl-1-hydroxypropyl-TPP in the cytosol. 3-methyl-2-oxobutanoate dehydrogenase (EC 1.2.4.4), encoded by app:CAP2UW1_1243 or mrh:MycrhN_0137 or sta:STHERM_c19760 or mthn:4412656_03742.
- 2-Methyl-1-hydroxypropyl-TPP + Lipoamide ⇌ TPP + S-(2-Methylpropionyl)-dihydrolipoamide in the cytosol. 3-methyl-2-oxobutanoate dehydrogenase, 2-Methyl-1-hydroxypropyl-ThPP transforming (EC 1.2.4.4), encoded by app:CAP2UW1_1243 or mrh:MycrhN_0137 or sta:STHERM_c19760 or mthn:4412656_03742.